Pyrimidine metabolism in Acetohalobium arabaticum (strain ATCC 49924 / DSM 5501 / Z-7288)
Subsystem of Path2Models BMID000000140418, a genome-scale metabolic model of Acetohalobium arabaticum (strain ATCC 49924 / DSM 5501 / Z-7288). It holds 61 reactions and 70 genes.
The model assigns no subsystems; reactions are grouped by the KEGG pathway of their KEGG reaction, so a group may be only a fragment of its pathway. Arrows are two-way because the pipeline did not curate directions.

1. ATP:UMP phosphotransferase, EC 2.7.4.14, 2.7.4.22, 2.7.4.25, 2.7.4.4
   UDP + ADP <=> ATP + UMP(2-)  (intracellular)
   Genes: Acear_1610 or Acear_1032 or MetaCyc_GHPK_1099_MONOMER or MetaCyc_GHPK_1692_MONOMER

2. UMP:diphosphate phospho-alpha-D-ribosyltransferase, EC 2.4.2.9
   uracil + 5-phosphoribosyl diphosphate <=> diphosphate(3-) + UMP(2-)  (intracellular)
   Genes: Acear_0893 or Acear_2229 or MetaCyc_GHPK_960_MONOMER or MetaCyc_GHPK_2312_MONOMER

3. Orotidine-5'-phosphate:diphosphate phospho-alpha-D-ribosyl-transferase, EC 2.4.2.10
   orotate + 5-phosphoribosyl diphosphate <=> diphosphate(3-) + orotidine 5'-phosphate(3-)  (intracellular)
   Genes: Acear_0902 or MetaCyc_GHPK_969_MONOMER

4. orotidine-5'-phosphate carboxy-lyase (UMP-forming), EC 4.1.1.23
   H(+) + orotidine 5'-phosphate(3-) <=> CO(2) + UMP(2-)  (intracellular)
   Genes: Acear_0897 or MetaCyc_GHPK_964_MONOMER

5. N-Carbamoyl-beta-alanine amidohydrolase, EC 3.5.1.6
   2 H(+) + H2O + N-carbamoyl-beta-alaninate <=> CO(2) + beta-alanine zwitterion + NH4(+)  (intracellular)

6. UTP:ammonia ligase (ADP-forming), EC 6.3.4.2
   2 H(+) + CTP(3-) + ADP + phosphate <=> UTP (3-) + NH4(+) + ATP  (intracellular)
   Genes: Acear_2242

7. Cytidine aminohydrolase, EC 3.5.4.5
   H(+) + H2O + cytidine <=> NH4(+) + uridine  (intracellular)
   Genes: Acear_0622 or MetaCyc_GHPK_669_MONOMER

8. dCMP aminohydrolase, EC 3.5.4.12, 3.5.4.14
   H(+) + H2O + dCMP(2-) <=> NH4(+) + dUMP  (intracellular)
   Genes: Acear_2228

9. 5,10-methylenetetrahydrofolate,NADPH:dUMP C-methyltransferase, EC 2.1.1.148
   H(+) + (6R)-5,10-methylenetetrahydrofolate + dUMP + NADPH <=> dTMP + NADP(+) + (6S)-5,6,7,8-tetrahydrofolate  (intracellular)
   Genes: Acear_0143 or MetaCyc_GHPK_168_MONOMER

10. ATP:dTMP phosphotransferase, EC 2.7.4.12, 2.7.4.9
   dTDP + ADP <=> dTMP + ATP  (intracellular)
   Genes: Acear_0042 or MetaCyc_GHPK_53_MONOMER

11. Thymidylate 5'-phosphohydrolase, EC 3.1.3.35, 3.1.3.5
   H2O + dTMP <=> thymidine + phosphate  (intracellular)
   Genes: Acear_1557

12. ATP:thymidine 5'-phosphotransferase, EC 2.7.1.21
   H(+) + dTMP + ADP <=> ATP + thymidine  (intracellular)

13. thymidine:phosphate deoxy-alpha-D-ribosyltransferase, EC 2.4.2.2, 2.4.2.4
   thymidine + phosphate <=> thymine + 2-deoxy-alpha-D-ribose 1-phosphate(2-)  (intracellular)
   Genes: MetaCyc_GHPK_1791_MONOMER

14. deoxyuridine:orthophosphate 2-deoxy-D-ribosyltransferase, EC 2.4.2.1, 2.4.2.2, 2.4.2.23, 2.4.2.4
   2'-deoxyuridine + phosphate <=> uracil + 2-deoxy-alpha-D-ribose 1-phosphate(2-)  (intracellular)
   Genes: Acear_1710 or MetaCyc_GHPK_1791_MONOMER

15. Cytosine aminohydrolase, EC 3.5.4.1
   H(+) + H2O + cytosine <=> NH4(+) + uracil  (intracellular)

16. Deoxycytidine aminohydrolase, EC 3.5.4.14, 3.5.4.5
   H(+) + H2O + 2'-deoxycytidine <=> NH4(+) + 2'-deoxyuridine  (intracellular)
   Genes: Acear_0622

17. dCTP aminohydrolase, EC 3.5.4.13, 3.5.4.14
   H(+) + H2O + dCTP(3-) <=> NH4(+) + dUTP(3-)  (intracellular)
   Genes: MetaCyc_GHPK_1665_MONOMER

18. dUTP nucleotidohydrolase, EC 3.6.1.19, 3.6.1.23
   H2O + dUTP(3-) <=> H(+) + diphosphate(3-) + dUMP  (intracellular)
   Genes: Acear_1583 or Acear_0496 or MetaCyc_GHPK_1665_MONOMER

19. ATP:dUMP phosphotransferase, EC 2.7.4.14, 2.7.4.22, 2.7.4.25, 2.7.4.4, 2.7.4.9, 2.7.4.-
   dUDP + ADP <=> dUMP + ATP  (intracellular)
   Genes: Acear_0042

20. 5,10-Methylenetetrahydrofolate:dUMP C-methyltransferase, EC 2.1.1.45
   (6R)-5,10-methylenetetrahydrofolate + dUMP <=> dTMP + dihydrofolate(2-)  (intracellular)

21. UTP:RNA uridylyltransferase, EC 2.7.7.48, 2.7.7.52, 2.7.7.6
   diphosphate(3-) + A 3'-phosphopolynucleotide <=> UTP (3-) + A 3'-phosphopolynucleotide  (intracellular)
   Genes: Acear_0155 or Acear_0156 or Acear_0189 or Acear_1450

22. polyribonucleotide:phosphate uridylyltransferase, EC 2.7.7.8
   UDP + A 3'-phosphopolynucleotide <=> A 3'-phosphopolynucleotide + phosphate  (intracellular)
   Genes: Acear_1591

23. CTP:RNA cytidylyltransferase (DNA-directed), EC 2.7.7.48, 2.7.7.6
   A 3'-phosphopolynucleotide + CTP(3-) <=> diphosphate(3-) + A 3'-phosphopolynucleotide  (intracellular)
   Genes: Acear_0155 or Acear_0156 or Acear_0189 or Acear_1450

24. polyribonucleotide:phosphate cytidylyltransferase, EC 2.7.7.8
   CDP + A 3'-phosphopolynucleotide <=> A 3'-phosphopolynucleotide + phosphate  (intracellular)
   Genes: Acear_1591

25. Deoxycytidine triphosphate:DNA deoxynucleotidyltransferase (DNA-directed), EC 2.7.7.7
   diphosphate(3-) + DNA <=> dCTP(3-) + DNA  (intracellular)
   Genes: Acear_0002 or Acear_0030 or Acear_0044 or Acear_0340 or Acear_0595 or Acear_1599 or Acear_1875

26. ATP:dCDP phosphotransferase, EC 2.7.4.6
   H(+) + ATP + dCDP <=> dCTP(3-) + ADP  (intracellular)
   Genes: Acear_1463 or MetaCyc_GHPK_1543_MONOMER

27. deoxythymidine triphosphate:DNA deoxynucleotidyltransferase (DNA-directed), EC 2.7.7.7
   diphosphate(3-) + DNA <=> dTTP(3-) + DNA  (intracellular)
   Genes: Acear_0002 or Acear_0030 or Acear_0044 or Acear_0340 or Acear_0595 or Acear_1599 or Acear_1875

28. ATP:dTDP phosphotransferase, EC 2.7.4.6
   H(+) + dTDP + ATP <=> dTTP(3-) + ADP  (intracellular)
   Genes: Acear_1463 or MetaCyc_GHPK_1543_MONOMER

29. Uridine triphosphate pyrophosphohydrolase, EC 3.1.3.31, 3.1.4.1, 3.6.1.19, 3.6.1.23, 3.6.1.8, 3.6.1.9
   H(+) + diphosphate(3-) + UMP(2-) <=> UTP (3-) + H2O  (intracellular)
   Genes: Acear_0496

30. ATP:UDP phosphotransferase, EC 2.7.4.6
   H(+) + UDP + ATP <=> UTP (3-) + ADP  (intracellular)
   Genes: Acear_1463 or MetaCyc_GHPK_1543_MONOMER

31. UTP:L-glutamine amido-ligase (ADP-forming), EC 6.3.4.2
   2 H(+) + CTP(3-) + ADP + L-glutamate + phosphate <=> UTP (3-) + H2O + ATP + L-glutamine zwitterion  (intracellular)
   Genes: Acear_2242 or MetaCyc_GHPK_2325_MONOMER

32. hydrogen-carbonate:L-glutamine amido-ligase (ADP-forming, carbamate-phosphorylating), EC 6.3.5.5
   H2O + 2 ATP + L-glutamine zwitterion + bicarbonate <=> 2 H(+) + carbamoyl phosphate(2-) + 2 ADP + L-glutamate + phosphate  (intracellular)
   Genes: Acear_0898 or Acear_0899 or Acear_1534 or Acear_1535 or MetaCyc_GHPK_966_MONOMER or MetaCyc_GHPK_1614_MONOMER or MetaCyc_GHPK_965_MONOMER or MetaCyc_GHPK_1615_MONOMER

33. carbamoyl-phosphate:L-aspartate carbamoyltransferase, EC 2.1.3.2
   H(+) + N-carbamoyl-L-aspartate(2-) + phosphate <=> carbamoyl phosphate(2-) + L-aspartate(1-)  (intracellular)
   Genes: Acear_0895 or MetaCyc_GHPK_962_MONOMER

34. ATP:dUDP phosphotransferase, EC 2.7.4.6
   H(+) + ATP + dUDP <=> dUTP(3-) + ADP  (intracellular)
   Genes: Acear_1463

35. 5,6-Dihydrouracil:NADP+ oxidoreductase, EC 1.3.1.1, 1.3.1.2
   H(+) + uracil + NADPH <=> NADP(+) + 5,6-dihydrouracil  (intracellular)

36. 5,6-Dihydrouracil amidohydrolase, EC 3.5.2.2
   H2O + 5,6-dihydrouracil <=> H(+) + N-carbamoyl-beta-alaninate  (intracellular)
   Genes: MetaCyc_GHPK_387_MONOMER or MetaCyc_GHPK_1122_MONOMER or MetaCyc_GHPK_1902_MONOMER or MetaCyc_GHPK_1939_MONOMER

37. NADPH:oxidized-thioredoxin oxidoreductase, EC 1.6.4.5, 1.8.1.9
   H(+) + thioredoxin disulfide + NADPH <=> thioredoxin + NADP(+)  (intracellular)
   Genes: Acear_1787 or Acear_2271 or Acear_2276 or MetaCyc_GHPK_1128_MONOMER or MetaCyc_GHPK_2355_MONOMER or MetaCyc_GHPK_2360_MONOMER

38. 5,6-Dihydrothymine:NADP+ oxidoreductase, EC 1.3.1.2
   H(+) + thymine + NADPH <=> NADP(+) + 5,6-dihydrothymine  (intracellular)
   Genes: MetaCyc_GHPK_500_MONOMER

39. 5,6-Dihydrothymine amidohydrolase, EC 3.5.2.2
   H2O + 5,6-dihydrothymine <=> H(+) + 3-ureido-isobutyrate  (intracellular)
   Genes: MetaCyc_GHPK_387_MONOMER or MetaCyc_GHPK_1122_MONOMER or MetaCyc_GHPK_1902_MONOMER or MetaCyc_GHPK_1939_MONOMER

40. 2'-Deoxyuridine 5'-diphosphate:oxidized-thioredoxin 2'-oxidoreductase, EC 1.17.4.1
   thioredoxin + UDP <=> thioredoxin disulfide + H2O + dUDP  (intracellular)
   Genes: Acear_1116

41. 2'-Deoxycytidine diphosphate:oxidized-thioredoxin 2'-oxidoreductase, EC 1.17.4.1
   thioredoxin + CDP <=> thioredoxin disulfide + H2O + dCDP  (intracellular)
   Genes: Acear_1116 or MetaCyc_GHPK_1183_MONOMER

42. ATP:dCMP phosphotransferase, EC 2.7.4.14, 2.7.4.25, 2.7.4.-
   dCDP + ADP <=> dCMP(2-) + ATP  (intracellular)
   Genes: Acear_1032 or MetaCyc_GHPK_1099_MONOMER

43. 2'-Deoxycytidine 5'-monophosphate phosphohydrolase, EC 3.1.3.-, 3.1.3.5
   H2O + dCMP(2-) <=> 2'-deoxycytidine + phosphate  (intracellular)
   Genes: Acear_1557

44. dCDP nucleotidohydrolase, EC 3.6.1.12, 3.6.1.15, 3.6.1.19, 3.6.1.6, 3.6.1.9
   H2O + dCDP <=> H(+) + dCMP(2-) + phosphate  (intracellular)
   Genes: Acear_1032

45. uracil hydro-lyase (adding D-ribose 5-phosphate;pseudouridine-5'-phosphate-forming), EC 3.2.-.-, 4.2.1.70
   H2O + pseudouridine 5'-phosphate(2-) <=> uracil + D-ribose 5-phosphate  (intracellular)
   Genes: MetaCyc_GHPK_220_MONOMER

46. Uridine:phosphate alpha-D-ribosyltransferase, EC 2.4.2.2, 2.4.2.3
   uridine + phosphate <=> uracil + alpha-D-ribose 1-phosphate(2-)  (intracellular)
   Genes: MetaCyc_GHPK_1791_MONOMER

47. Cytidine:orthophosphate alpha-D-ribosyltransferase, EC 2.4.2.2
   cytidine + phosphate <=> alpha-D-ribose 1-phosphate(2-) + cytosine  (intracellular)
   Genes: Acear_1709

48. Cytidine ribohydrolase, EC 3.2.2.1, 3.2.2.3, 3.2.2.8
   H2O + cytidine <=> beta-D-ribose + cytosine  (intracellular)
   Genes: Acear_1709

49. Uridine 5'-monophosphate phosphohydrolase, EC 3.1.3.1, 3.1.3.2, 3.1.3.25, 3.1.3.31, 3.1.3.5, 3.1.4.16
   H2O + UMP(2-) <=> uridine + phosphate  (intracellular)
   Genes: Acear_1557

50. ATP:uridine 5'-phosphotransferase, EC 2.7.1.48
   H(+) + ADP + UMP(2-) <=> uridine + ATP  (intracellular)

51. GTP:uridine 5'-phosphotransferase, EC 2.7.1.48
   H(+) + uridine + GTP <=> H(+) + GDP(2-) + UMP(2-)  (intracellular)

52. GTP:cytidine 5'-phosphotransferase, EC 2.7.1.-, 2.7.1.48
   H(+) + cytidine + GTP <=> H(+) + GDP(2-) + CMP  (intracellular)

53. (S)-dihydroorotate:fumarate oxidoreductase, EC 1.3.98.1
   orotate + succinate(2-) <=> (S)-dihydroorotate + fumarate(2-)  (intracellular)
   Genes: Acear_0901 or MetaCyc_GHPK_500_MONOMER or MetaCyc_GHPK_968_MONOMER

54. (S)-dihydroorotate amidohydrolase, EC 3.5.2.3
   H2O + (S)-dihydroorotate <=> H(+) + N-carbamoyl-L-aspartate(2-)  (intracellular)
   Genes: Acear_0896 or MetaCyc_GHPK_963_MONOMER

55. (S)-dihydroorotate:quinone oxidoreductase, EC 1.3.5.2
   orotate + a quinol <=> a quinone + (S)-dihydroorotate  (intracellular)
   Genes: Acear_0901

56. (S)-dihydroorotate:NAD+ oxidoreductase, EC 1.3.1.14, 1.3.3.2, 1.3.99.11
   H(+) + NADH(2-) + orotate <=> (S)-dihydroorotate + NAD(+)  (intracellular)
   Genes: Acear_0901 or MetaCyc_GHPK_500_MONOMER

57. ATP:CDP phosphotransferase, EC 2.7.4.3, 2.7.4.6
   H(+) + CDP + ATP <=> CTP(3-) + ADP  (intracellular)
   Genes: Acear_1463 or MetaCyc_GHPK_1543_MONOMER

58. ATP:CMP phosphotransferase, EC 2.7.4.14, 2.7.4.25, 2.7.4.3
   CDP + ADP <=> ATP + CMP  (intracellular)
   Genes: Acear_1032 or MetaCyc_GHPK_1099_MONOMER

59. Cytidine-5'-monophosphate phosphohydrolase, EC 3.1.3.1, 3.1.3.2, 3.1.3.5
   H2O + CMP <=> cytidine + phosphate  (intracellular)
   Genes: Acear_1557

60. ATP:cytidine 5'-phosphotransferase, EC 2.7.1.-, 2.7.1.48, 2.7.1.76
   H(+) + CMP + ADP <=> ATP + cytidine  (intracellular)

61. ATP:pseudouridine 5'-phosphotransferase, EC 2.7.1.83
   H(+) + pseudouridine 5'-phosphate(2-) + ADP <=> ATP + pseudouridine  (intracellular)

Genes: Acear_1116, Acear_1610, Acear_1032, MetaCyc_GHPK_1099_MONOMER, MetaCyc_GHPK_1692_MONOMER, Acear_0143, MetaCyc_GHPK_168_MONOMER, Acear_0898, Acear_0899, Acear_1534, Acear_1535, MetaCyc_GHPK_966_MONOMER, MetaCyc_GHPK_1614_MONOMER, MetaCyc_GHPK_965_MONOMER, MetaCyc_GHPK_1615_MONOMER, Acear_0895, MetaCyc_GHPK_962_MONOMER, Acear_0896, MetaCyc_GHPK_963_MONOMER, Acear_0901, MetaCyc_GHPK_500_MONOMER, MetaCyc_GHPK_968_MONOMER, Acear_0902, MetaCyc_GHPK_969_MONOMER, Acear_1591, Acear_0155, Acear_0156, Acear_0189, Acear_1450, Acear_1463, MetaCyc_GHPK_1543_MONOMER, Acear_2242, MetaCyc_GHPK_2325_MONOMER, Acear_0893, Acear_2229, MetaCyc_GHPK_960_MONOMER, MetaCyc_GHPK_2312_MONOMER, Acear_1557, Acear_0622, MetaCyc_GHPK_669_MONOMER, Acear_1709, Acear_1787, Acear_2271, Acear_2276, MetaCyc_GHPK_1128_MONOMER, MetaCyc_GHPK_2355_MONOMER, MetaCyc_GHPK_2360_MONOMER, MetaCyc_GHPK_1183_MONOMER, Acear_0002, Acear_0030, Acear_0044, Acear_0340, Acear_0595, Acear_1599, Acear_1875, Acear_2228, Acear_1583, Acear_0496, MetaCyc_GHPK_1665_MONOMER, Acear_0042, Acear_1710, MetaCyc_GHPK_1791_MONOMER, MetaCyc_GHPK_53_MONOMER, Acear_0897, MetaCyc_GHPK_964_MONOMER, MetaCyc_GHPK_387_MONOMER, MetaCyc_GHPK_1122_MONOMER, MetaCyc_GHPK_1902_MONOMER, MetaCyc_GHPK_1939_MONOMER, MetaCyc_GHPK_220_MONOMER